De Novo Triacylglycerol Biosynthesis TG(20:0/18:0/i-22:0) (SMP0105496, PW106537)

Organism: Rattus norvegicus
Category: Metabolic

Reactions and transport:
1. NADH + Dihydroxyacetone phosphate + Hydrogen Ion => NAD + Glycerol 3-phosphate; catalysed by Glycerol-3-phosphate dehydrogenase [NAD(+)], cytoplasmic (Gpd1l)
2. Eicosanoyl-CoA + Glycerol 3-phosphate => Coenzyme A + LPA(20:0/0:0); catalysed by Glycerol-3-phosphate acyltransferase 2, mitochondrial (Gpat2)
3. Transport: LPA(20:0/0:0) [Mitochondrial Outer Membrane] => LPA(20:0/0:0) [Endoplasmic Reticulum Membrane]
4. LPA(20:0/0:0) + Stearoyl-CoA => Coenzyme A + PA(20:0/18:0); catalysed by 1-acylglycerol-3-phosphate O-acyltransferase 1
5. Water + PA(20:0/18:0) => DG(20:0/18:0/0:0) + Phosphate; catalysed by Lipin 2
6. DG(20:0/18:0/0:0) + Isodocosanoyl-CoA => Coenzyme A + TG(20:0/18:0/i-22:0); catalysed by Diacylglycerol O-acyltransferase (Dgat1)

Linked pathways:
Glycolysis via Dihydroxyacetone phosphate

Proteins:
Glycerol-3-phosphate dehydrogenase [NAD(+)] (Gpd1l, D3ZAP9); Glycerol-3-phosphate acyltransferase 2, mitochondrial (Gpat2, D3ZI76); 1-acylglycerol-3-phosphate O-acyltransferase 1; Lipin 2; Diacylglycerol O-acyltransferase 1 (Dgat1, Q9ERM3)

Metabolites:
Coenzyme A; DG(20:0/18:0/0:0); Dihydroxyacetone phosphate; Eicosanoyl-CoA; Glycerol 3-phosphate; Hydrogen Ion; Isodocosanoyl-CoA; LPA(20:0/0:0); NAD; NADH; PA(20:0/18:0); Phosphate; Stearoyl-CoA; TG(20:0/18:0/i-22:0); Water

Summary:
A triglyceride (TG, triacylglycerol, TAG, or triacylglyceride) is an ester derived from glycerol and three fatty acids. Triglycerides are the main constituents of body fat in humans and other animals, as well as vegetable fat. They are also present in the blood to enable the bidirectional transference of adipose fat and blood glucose from the liver, and are a major component of human skin oils (Wikipedia). De novo biosynthesis of triglycerides is also known as the phosphatidic acid pathway, and it is mainly associated with the liver and adipose tissue. All membrane-localized enzymes are coloured dark green in the image. First, dihydroxyacetone phosphate (or glycerone phosphate) from glycolysis is used by the cytosolic enzyme glycerol-3-phosphate dehydrogenase [NAD(+)] to synthesize sn-glycerol 3-phosphate. Second, the mitochondrial outer membrane enzyme glycerol-3-phosphate acyltransferase esterifies an acyl-group to the sn-1 position of sn-glycerol 3-phosphate to form 1-acyl-sn-glycerol 3-phosphate (lysophosphatidic acid or LPA). The next three steps are localized to the endoplasmic reticulum membrane. The enzyme 1-acyl-sn-glycerol-3-phosphate acyltransferase converts LPA into phosphatidic acid (1,2-diacyl-sn-glycerol 3-phosphate) by esterifying an acyl-group to the sn-2 position of the glycerol backbone. Next, magnesium-dependent phosphatidate phosphatase catalyzes the conversion of phosphatidic acid into diacylglycerol. Last, the enzyme diacylglycerol O-acyltransferase synthesizes triacylglycerol from diacylglycerol and a fatty acyl-CoA.